One subsystem of AGORA2 Acinetobacter baumannii Ab44444, a genome-scale metabolic model of Acinetobacter baumannii Ab44444, version 2.01: 9 reactions and 8 genes.

1. Ferrochelatase, Cytosol
   Fe2+ + Protoporphyrin => 2 H+ + Protoheme  (cytosol)
   Genes: W9M_RS19840
   MetaNetX MNXR70157

2. Heme O synthase, EC 2.5.1.-
   Farnesyl diphosphate + H2O + Protoheme => Heme O + Diphosphate  (cytosol)
   Genes: W9M_RS12750
   MetaNetX MNXR83103

3. glutamate-1-semialdehyde aminotransferase, EC 5.4.3.8
   L-Glutamate 1-semialdehyde <=> 5-Amino-4-oxopentanoate  (cytosol)
   Genes: W9M_RS08705
   MetaNetX MNXR2422

4. Porphobilinogen Synthase, EC 4.2.1.24
   2 5-Amino-4-oxopentanoate => 2 H2O + H+ + Porphobilinogen  (cytosol)
   Genes: W9M_RS10765
   Rhea 24067; KEGG R00036; MetaNetX MNXR103095

5. Hydroxymethylbilane Synthase, EC 2.5.1.61, 4.3.1.8
   H2O + 4 Porphobilinogen => Hydroxymethylbilane + 4 Ammonium  (cytosol)
   Genes: W9M_RS20430
   Rhea 13188; KEGG R00084; MetaNetX MNXR100658

6. Uroporphyrinogen-Iii Synthase, EC 4.2.1.75
   Hydroxymethylbilane => H2O + Uroporphyrinogen III  (cytosol)
   Genes: W9M_RS20425
   KEGG R03165; MetaNetX MNXR105139

7. Uroporphyrinogen Decarboxylase (Uroporphyrinogen Iii), EC 4.1.1.37
   4 H+ + Uroporphyrinogen III => 4 CO2 + Coproporphyrinogen III  (cytosol)
   Genes: W9M_RS09205
   KEGG R03197; MetaNetX MNXR105140

8. Coproporphyrinogen Oxidase (O2 Required), EC 1.3.3.3
   Coproporphyrinogen III + 2 H+ + O2 => 2 CO2 + 2 H2O + Protoporphyrinogen IX  (cytosol)
   Genes: W9M_RS05900
   Rhea 18260; KEGG R03220; MetaNetX MNXR96880

9. uroporphyrinogen decarboxylase (uroporphyrinogen I), EC 4.1.1.37
   UroporphyrinogenI + 4 H+ => 4 CO2 + Coproporphyrinogen I  (cytosol)
   Genes: W9M_RS09205
   MetaNetX MNXR5289

Genes: W9M_RS05900, W9M_RS19840, W9M_RS08705, W9M_RS12750, W9M_RS20430, W9M_RS10765, W9M_RS20425, W9M_RS09205

Subsystem: Heme synthesis